Generated by homology with MetaCyc database (JunGeng/Microbiota-D3): UMP biosynthesis I
Organism: Bifidobacterium longum NCC2705
3 reactions and 4 genes.

reaction | equation | compartment | EC | gene rule | PMID
carbamoyl phosphate synthase;carbamoyl-phosphate synthetase;carbamoyl phosphate synthetase;glutamine-dependent carbamoyl-phosphate synthase;carbamoyl-phosphate synthase (glutamine-hydrolysing) | 2 ATP + L-glutamine + hydrogencarbonate + H2O => 2 ADP + carbamoyl phosphate + L-glutamate + 2 H+ + phosphate | system | 6.3.5.5 | NP_695297.1 or NP_695298.1 | -
dihydroorotate dehydrogenase | (S)-dihydroorotate + ETR-Quinones => ETR-Quinols + orotate | system | 1.3.5.2 | NP_696384.1 | -
orotate phosphoribosyltransferase | orotidine 5'-phosphate + diphosphate <=> orotate + 5-phospho-alpha-D-ribose 1-diphosphate | system | 2.4.2.10 | NP_695967.1 | -